Cardiolipin Biosynthesis CL(15:0/a-17:0/18:2(9Z,11Z)/19:0) (SMP0663150)

Organism: Rattus norvegicus
Category: Metabolite Pathway / Metabolic
Propagated by homology from SMP0222638

Summary
Cardiolipin (CL) is an important component of the inner mitochondrial membrane where it constitutes about 20% of the total lipid composition. It is essential for the optimal function of numerous enzymes that are involved in mitochondrial energy metabolism (Wikipedia). Cardiolipin biosynthesis occurs mainly in the mitochondria, but there also exists an alternative synthesis route for CDP-diacylglycerol that takes place in the endoplasmic reticulum. This second route may supplement this pathway. All membrane-localized enzymes are coloured dark green in the image. First, dihydroxyacetone phosphate (or glycerone phosphate) from glycolysis is used by the cytosolic enzyme glycerol-3-phosphate dehydrogenase [NAD(+)] to synthesize sn-glycerol 3-phosphate. Second, the mitochondrial outer membrane enzyme glycerol-3-phosphate acyltransferase esterifies an acyl-group to the sn-1 position of sn-glycerol 3-phosphate to form 1-acyl-sn-glycerol 3-phosphate (lysophosphatidic acid or LPA). Third, the enzyme 1-acyl-sn-glycerol-3-phosphate acyltransferase converts LPA into phosphatidic acid (PA or 1,2-diacyl-sn-glycerol 3-phosphate) by esterifying an acyl-group to the sn-2 position of the glycerol backbone. PA is then transferred to the inner mitochondrial membrane to continue cardiolipin synthesis. Fourth, magnesium-dependent phosphatidate cytidylyltransferase catalyzes the conversion of PA into CDP-diacylglycerol. Fifth, CDP-diacylglycerol--glycerol-3-phosphate 3-phosphatidyltransferase synthesizes phosphatidylglycerophosphate (PGP). Sixth, phosphatidylglycerophosphatase and protein-tyrosine phosphatase dephosphorylates PGP to form phosphatidylglycerol (PG). Last, cardiolipin synthase catalyzes the synthesis of cardiolipin by transferring a phosphatidyl group from a second CDP-diacylglycerol to PG. It requires a divalent metal cation cofactor.

References
PMID 15057822, PMID 22673903, PMID 15489334, PMID 15632090